One subsystem of 1812935.7 (emmamglass/ProbioticsAndWomensHealth), a genome-scale metabolic model of Enterobacter roggenkampii: 25 reactions and 9 genes.
The model file names no subsystems; reactions are grouped by the subsystem or pathway that their identifiers have in BiGG, VMH, KEGG or MetaCyc, so a group may be only a fragment of its pathway.
Gene identifiers with a prefix, such as ern:BFV67_15600, appear to be sequence matches in KEGG and can belong to other species.

reaction | equation | compartment | EC | gene rule | PMID
3-ketoacyl-CoA thiolase | 3-Oxododecanoyl-CoA + CoA ⇌ Decanoyl-CoA + Acetyl-CoA | cytosol | 2.3.1.16 | ern:BFV67_15600 or ecln:ECNIH4_21675 | -
Acetyl-Coa C-Acyltransferase, Putative / 3-Ketoacyl-Coa Thiolase, Putative | Butyryl-CoA + Acetyl-CoA ⇌ 3-Oxohexanoyl-CoA + CoA | cytosol | 2.3.1.16, 2.3.1.9 | ern:BFV67_15600 or ecln:ECNIH4_21675 or ern:BFV67_17870 | -
3-Hydroxyacyl-Coa Dehydrogenase (C6:0) | NADH + H+ + 3-Oxohexanoyl-CoA ⇌ NAD + (S)-Hydroxyhexanoyl-CoA | cytosol | 1.1.1.211, 1.1.1.35 | ern:BFV67_21090 or ern:BFV67_15595 | -
Enoyl-Coa Hydratase (C6:0) | (S)-Hydroxyhexanoyl-CoA ⇌ (2E)-Hexenoyl-CoA + H2O | cytosol | 4.2.1.-, 4.2.1.17, 4.2.1.74 | ern:BFV67_21090 or ern:BFV67_15595 or dex:HWD60_13890 or ern:BFV67_09850 | -
Trans-Hex-2-Enoyl-Coa Reductase | NADPH + H+ + (2E)-Hexenoyl-CoA ⇌ NADP + Hexanoyl-CoA | cytosol | 1.3.1.38, 1.3.1.8 | luo:HHL09_11985 | -
Acetyl-Coa C-Acyltransferase, Putative / 3-Ketoacyl-Coa Thiolase, Putative | Hexanoyl-CoA + Acetyl-CoA ⇌ 3-Oxooctanoyl-CoA + CoA | cytosol | 2.3.1.16 | ern:BFV67_15600 or ecln:ECNIH4_21675 | -
3-Hydroxyacyl-Coa Dehydrogenase (C8:0) | NADH + H+ + 3-Oxooctanoyl-CoA ⇌ (S)-Hydroxyoctanoyl-CoA + NAD | cytosol | 1.1.1.211, 1.1.1.35 | ern:BFV67_21090 or ern:BFV67_15595 | -
Enoyl-Coa Hydratase (C8:0) | (S)-Hydroxyoctanoyl-CoA ⇌ (2E)-Octenoyl-CoA + H2O | cytosol | 4.2.1.17, 4.2.1.74 | ern:BFV67_21090 or ern:BFV67_15595 or pset:THL1_3536 or dex:HWD60_13890 or ern:BFV67_09850 | -
Trans-Oct-2-Enoyl-Coa Reductase | NADPH + H+ + (2E)-Octenoyl-CoA ⇌ NADP + Octanoyl-CoA | cytosol | 1.3.1.38, 1.3.1.8 | luo:HHL09_11985 | -
3-ketoacyl-CoA thiolase | 3-Oxodecanoyl-CoA + CoA ⇌ Octanoyl-CoA + Acetyl-CoA | cytosol | 2.3.1.16 | ern:BFV67_15600 or ecln:ECNIH4_21675 | -
3-ketoacyl-CoA thiolase | 3-Oxopalmitoyl-CoA + CoA ⇌ Myristoyl-CoA + Acetyl-CoA | cytosol | 2.3.1.155, 2.3.1.16 | ern:BFV67_15600 or ecln:ECNIH4_21675 | -
3-ketoacyl-CoA thiolase | 3-Oxotetradecanoyl-CoA + CoA ⇌ Lauroyl-CoA + Acetyl-CoA | cytosol | 2.3.1.16 | ern:BFV67_15600 or ecln:ECNIH4_21675 | -
NADPH-dependent trans-2-enoyl-CoA reductase | NADP + Lauroyl-CoA ⇌ NADPH + H+ + (2E)-Dodecenoyl-CoA | cytosol | 1.3.1.38, 1.3.1.8 | luo:HHL09_11985 | -
Enoyl-Coa Hydratase (C12:0) | (S)-3-Hydroxydodecanoyl-CoA ⇌ (2E)-Dodecenoyl-CoA + H2O | cytosol | 4.2.1.17, 4.2.1.74 | ern:BFV67_21090 or ern:BFV67_15595 or pset:THL1_3536 or dex:HWD60_13890 or ern:BFV67_09850 | -
Trans-Tetradec-2-Enoyl-Coa Reductase | NADPH + H+ + (2E)-Tetradecenoyl-CoA ⇌ NADP + Myristoyl-CoA | cytosol | 1.3.1.38, 1.3.1.8 | luo:HHL09_11985 | -
Trans-Dec-2-Enoyl-Coa Reductase | NADPH + H+ + (2E)-Decenoyl-CoA ⇌ NADP + Decanoyl-CoA | cytosol | 1.3.1.38, 1.3.1.8 | luo:HHL09_11985 | -
Enoyl-Coa Hydratase (C10:0) | (S)-Hydroxydecanoyl-CoA ⇌ (2E)-Decenoyl-CoA + H2O | cytosol | 4.2.1.17, 4.2.1.74 | ern:BFV67_21090 or ern:BFV67_15595 or pset:THL1_3536 or dex:HWD60_13890 or ern:BFV67_09850 | -
3-Hydroxyacyl-Coa Dehydrogenase (C12:0) | NADH + H+ + 3-Oxododecanoyl-CoA ⇌ (S)-3-Hydroxydodecanoyl-CoA + NAD | cytosol | 1.1.1.211, 1.1.1.35 | ern:BFV67_21090 or ern:BFV67_15595 | -
3-Hydroxyacyl-Coa Dehydrogenase (C14:0) | NADH + H+ + 3-Oxotetradecanoyl-CoA ⇌ (S)-3-Hydroxytetradecanoyl-CoA + NAD | cytosol | 1.1.1.211, 1.1.1.35 | ern:BFV67_21090 or ern:BFV67_15595 | -
Enoyl-Coa Hydratase (C14:0) | (S)-3-Hydroxytetradecanoyl-CoA ⇌ (2E)-Tetradecenoyl-CoA + H2O | cytosol | 4.2.1.17, 4.2.1.74 | ern:BFV67_21090 or ern:BFV67_15595 or pset:THL1_3536 or dex:HWD60_13890 or ern:BFV67_09850 | -
3-Hydroxyacyl-Coa Dehydrogenase (C16:0) | NADH + H+ + 3-Oxopalmitoyl-CoA ⇌ (S)-3-Hydroxyhexadecanoyl-CoA + NAD | cytosol | 1.1.1.211, 1.1.1.35 | ern:BFV67_21090 or ern:BFV67_15595 | -
Enoyl-Coa Hydratase (C16:0) | (S)-3-Hydroxyhexadecanoyl-CoA ⇌ (2E)-Hexadecenoyl-CoA + H2O | cytosol | 4.2.1.17, 4.2.1.74 | ern:BFV67_21090 or ern:BFV67_15595 or pset:THL1_3536 or dex:HWD60_13890 or ern:BFV67_09850 | -
Hexadecanoyl-Coa:Nadp+ Trans-2-Oxidoreductase; | NADPH + H+ + (2E)-Hexadecenoyl-CoA ⇌ NADP + Palmitoyl-CoA | cytosol | 1.3.1.38, 1.3.1.8 | luo:HHL09_11985 | -
(3S)-3-Hydroxyacyl-CoA hydro-lyase | (S)-3-Hydroxyacyl-CoA ⇌ trans-2-Enoyl-CoA + H2O | cytosol | 4.2.1.-, 4.2.1.134, 4.2.1.17 | dex:HWD60_13890 | -
(S)-Hydroxydecanoyl-CoA:NAD+ oxidoreductase | (S)-Hydroxydecanoyl-CoA + NAD ⇌ NADH + H+ + 3-Oxodecanoyl-CoA | cytosol | 1.1.1.211, 1.1.1.35 | - | -

Subsystem: Fatty acid elongation